Glycine, serine and threonine metabolism in Sphingomonas sp. SKA58
Subsystem of Sphingomonas_sp._SKA58_SEED_model (yw595/SEED), a genome-scale metabolic model of Sphingomonas sp. SKA58. It holds 22 reactions and 28 genes.
The model file names no subsystems; reactions are grouped by the subsystem or pathway that their identifiers have in BiGG, VMH, KEGG or MetaCyc, so a group may be only a fragment of its pathway.

- H2O + O2 + Sarcosine => H2O2 + Glycine + Formaldehyde in the cytosol. Sarcosine:oxygen oxidoreductase (demethylating) (EC 1.5.3.1), encoded by peg.2496.
- L-Threonine <=> Glycine + Acetaldehyde in the cytosol. L-Threonine acetaldehyde-lyase (EC 4.1.2.5), encoded by peg.2209.
- H2O + Glycine + 5-10-Methylenetetrahydrofolate <=> L-Serine + Tetrahydrofolate in the cytosol. 5,10-Methylenetetrahydrofolate:glycine hydroxymethyltransferase (EC 2.1.2.1), encoded by peg.1700.
- L-Serine => NH3 + Pyruvate in the cytosol. L-serine ammonia-lyase (EC 4.3.1.15), encoded by peg.1609.
- L-Serine + Indoleglycerol phosphate <=> H2O + L-Tryptophan + Glyceraldehyde3-phosphate in the cytosol. L-Serine hydro-lyase (adding indoleglycerol-phosphate) (EC 4.2.1.20), encoded by peg.366 and peg.367.
- Tetrahydrofolate + S-Aminomethyldihydrolipoylprotein => NH3 + 5-10-Methylenetetrahydrofolate + Dihydrolipolprotein in the cytosol. S-aminomethyldihydrolipoylprotein:(6S)-tetrahydrofolate (EC 2.1.2.10), encoded by peg.2521 and peg.2522.
- NAD + Dihydrolipolprotein <=> NADH + H+ + Lipoylprotein in the cytosol. dihydrolipoylprotein:NAD+ oxidoreductase (EC 1.8.1.4), encoded by (peg.2521) or (peg.2519 and peg.2520 and peg.2521).
- Glycine + H+ + Lipoylprotein => CO2 + S-Aminomethyldihydrolipoylprotein in the cytosol. glycine:lipoylprotein oxidoreductase (decarboxylating and (EC 1.4.4.2), encoded by peg.2519 and peg.2520.
- Glycine + H+ + Succinyl-CoA => CoA + CO2 + 5-Aminolevulinate in the cytosol. Succinyl-CoA:glycine C-succinyl-transferase(decarboxylating) (EC 2.3.1.37), encoded by peg.1759.
- ATP + L-Aspartate + H+ <=> ADP + 4-Phospho-L-aspartate in the cytosol. ATP:L-aspartate 4-phosphotransferase (EC 2.7.2.4), encoded by peg.2494.
- NADPH + 4-Phospho-L-aspartate => NADP + Phosphate + L-Aspartate4-semialdehyde in the cytosol. L-Aspartate-4-semialdehyde:NADP+ oxidoreductase (phosphorylating) (EC 1.2.1.11), encoded by peg.146.
- NADP + L-Homoserine <=> NADPH + H+ + L-Aspartate4-semialdehyde in the cytosol. L-Homoserine:NADP+ oxidoreductase (EC 1.1.1.3), encoded by peg.2775.
- NAD + L-Homoserine <=> NADH + H+ + L-Aspartate4-semialdehyde in the cytosol. L-Homoserine:NAD+ oxidoreductase (EC 1.1.1.3), encoded by peg.2775.
- NAD + Glycerate <=> NADH + H+ + Hydroxypyruvate in the cytosol. D-Glycerate:NADP+ 2-oxidoreductase (EC 1.1.1.26), encoded by peg.490.
- NADP + Glycerate <=> NADPH + H+ + Hydroxypyruvate in the cytosol. D-Glycerate:NADP+ 2-oxidoreductase (EC 1.1.1.79), encoded by peg.490.
- NAD + 3-Phosphoglycerate <=> NADH + H+ + 3-Phosphonooxypyruvate in the cytosol. 3-Phospho-D-glycerate:NAD+ 2-oxidoreductase (EC 1.1.1.95), encoded by (peg.2887) or (peg.2050) or (peg.2133).
- 2-Oxoglutarate + phosphoserine <=> L-Glutamate + 3-Phosphonooxypyruvate in the cytosol. 3-Phosphoserine:2-oxoglutarate aminotransferase (EC 2.6.1.52), encoded by peg.2888.
- ATP + L-Homoserine <=> ADP + O-Phospho-L-homoserine in the cytosol. ATP:L-homoserine O-phosphotransferase (EC 2.7.1.39), encoded by peg.2350.
- H2O + O-Phospho-L-homoserine => Phosphate + H+ + L-Threonine in the cytosol. O-Phospho-L-homoserine phospho-lyase (adding water) (EC 4.2.99.2), encoded by peg.2911.
- L-Threonine => NH3 + 2-Oxobutyrate in the cytosol. L-threonine ammonia-lyase (EC 4.3.1.19), encoded by (peg.802) or (peg.309) or (peg.2377).
- H2O + phosphoserine => Phosphate + L-Serine + H+ in the cytosol. L-O-Phosphoserine phosphohydrolase (EC 3.1.3.3), encoded by (peg.2134) or (peg.1489).
- NAD + Choline <=> NADH + H+ + Betaine aldehyde in the cytosol. choline dehydrogenase (EC 1.1.1.1), encoded by (peg.766) or (peg.3392).

Genes: peg.2209, peg.1609, peg.2496, peg.2494, peg.2775, peg.490, peg.366, peg.367, peg.2887, peg.2050, peg.2133, peg.2521, peg.2522, peg.2888, peg.2350, peg.802, peg.309, peg.2377, peg.1700, peg.2519, peg.2520, peg.146, peg.1759, peg.2911, peg.2134, peg.1489, peg.766, peg.3392